Serratia_liquefaciens_S45_bc45__testmultiplegenomes_RAST_fbamodel_SEED_model (TheMEMOLab/SalmonMicrobialGenomeAtlas_SMGA): Folate biosynthesis
Organism: Serratia liquefaciens
13 reactions and 16 genes.
The model file names no subsystems; reactions are grouped by the subsystem or pathway that their identifiers have in BiGG, VMH, KEGG or MetaCyc, so a group may be only a fragment of its pathway.

reaction | equation | compartment | EC | gene rule | PMID
chorismate:L-glutamine aminotransferase | L-Glutamine + Chorismate <-> L-Glutamate + ADC | cytosol_0 | 2.6.1.85 | Serratia_liquefaciens_S45_bc45__testmultiplegenomes.RAST.CDS.2273 or (Serratia_liquefaciens_S45_bc45__testmultiplegenomes.RAST.CDS.4195 or Serratia_liquefaciens_S45_bc45__testmultiplegenomes.RAST.CDS.4194) | -
7,8-dihydropteroate:L-glutamate ligase (ADP-forming) | ATP + L-Glutamate + Dihydropteroate -> ADP + Phosphate + H+ + Dihydrofolate | cytosol_0 | 6.3.2.12, 6.3.2.17 | Serratia_liquefaciens_S45_bc45__testmultiplegenomes.RAST.CDS.3531 and Serratia_liquefaciens_S45_bc45__testmultiplegenomes.RAST.CDS.3531 | -
4-amino-4-deoxychorismate pyruvate-lyase | ADC -> Pyruvate + H+ + ABEE | cytosol_0 | 4.1.3.38 | Serratia_liquefaciens_S45_bc45__testmultiplegenomes.RAST.CDS.5266 | -
2 amino 4 hydroxy 6 hydroxymethyl 7 8 dihydropteridine diphosphate 4 aminobenzoate 2 amino 4 hydroxydihydropteridine 6 methenyltransferase | ABEE + 2-Amino-4-hydroxy-6-hydroxymethyl-7-8-dihydropteridinediphosphate -> PPi + H+ + Dihydropteroate | cytosol_0 | 2.5.1.15 | Serratia_liquefaciens_S45_bc45__testmultiplegenomes.RAST.CDS.1498 or Serratia_liquefaciens_S45_bc45__testmultiplegenomes.RAST.CDS.2798 | -
2 amino 4 hydroxy 6 hydroxymethyl 7 8 dihydropteridine 4 aminobenzoate 2 amino 4 hydroxydihydropteridine 6 methenyltransferase | ABEE + 6-hydroxymethyl dihydropterin <-> H2O + Dihydropteroate | cytosol_0 | 2.5.1.15 | Serratia_liquefaciens_S45_bc45__testmultiplegenomes.RAST.CDS.1498 or Serratia_liquefaciens_S45_bc45__testmultiplegenomes.RAST.CDS.2798 | -
GTP 8 9 hydrolase | H2O + GTP -> Formamidopyrimidine nucleoside triphosphate | cytosol_0 | 3.5.4.16 | Serratia_liquefaciens_S45_bc45__testmultiplegenomes.RAST.CDS.4402 or Serratia_liquefaciens_S45_bc45__testmultiplegenomes.RAST.CDS.227 | -
formamidopyrimidine nucleoside triphosphate amidohydrolase | H2O + Formamidopyrimidine nucleoside triphosphate <-> Formate + H+ + 2,5-Diaminopyrimidine nucleoside triphosphate | cytosol_0 | 3.5.4.16 | Serratia_liquefaciens_S45_bc45__testmultiplegenomes.RAST.CDS.4402 or Serratia_liquefaciens_S45_bc45__testmultiplegenomes.RAST.CDS.227 | -
2 5 Diaminopyrimidine nucleoside triphosphate mutase | 2,5-Diaminopyrimidine nucleoside triphosphate <-> 2,5-Diamino-6-(5'-triphosphoryl-3',4'-trihydroxy-2'-oxopentyl)- amino-4-oxopyrimidine | cytosol_0 | 3.5.4.16 | Serratia_liquefaciens_S45_bc45__testmultiplegenomes.RAST.CDS.4402 or Serratia_liquefaciens_S45_bc45__testmultiplegenomes.RAST.CDS.227 or (Serratia_liquefaciens_S45_bc45__testmultiplegenomes.RAST.CDS.788 or Serratia_liquefaciens_S45_bc45__testmultiplegenomes.RAST.CDS.787) | -
2 Amino 4 hydroxy 6 erythro 1 2 3 trihydroxypropyl dihydropteridine triphosphate hydrolase | 2,5-Diamino-6-(5'-triphosphoryl-3',4'-trihydroxy-2'-oxopentyl)- amino-4-oxopyrimidine -> H2O + 7,8-Dihydroneopterin 3'-triphosphate | cytosol_0 | 3.5.4.16 | Serratia_liquefaciens_S45_bc45__testmultiplegenomes.RAST.CDS.587 or Serratia_liquefaciens_S45_bc45__testmultiplegenomes.RAST.CDS.4402 or Serratia_liquefaciens_S45_bc45__testmultiplegenomes.RAST.CDS.227 | -
Dihydroneopterin triphosphate pyrophosphatase | H2O + 7,8-Dihydroneopterin 3'-triphosphate -> PPi + 2 H+ + Dihydroneopterin phosphate | cytosol_0 | 3.6.1.-, 3.6.1.67 | Serratia_liquefaciens_S45_bc45__testmultiplegenomes.RAST.CDS.4227 | -
2 Amino 4 hydroxy 6 erythro 1 2 3 trihydroxypropyl dihydropteridine triphosphate phosphohydrolase alkaline optimum | 3 H2O + 7,8-Dihydroneopterin 3'-triphosphate -> 3 Phosphate + 3 H+ + Dihydroneopterin | cytosol_0 | 3.1.3.1 | Serratia_liquefaciens_S45_bc45__testmultiplegenomes.RAST.CDS.255 or Serratia_liquefaciens_S45_bc45__testmultiplegenomes.RAST.CDS.254 | -
2 amino 4 hydroxy 6 D erythro 1 2 3 trihydroxypropyl 7 8 dihydropteridine glycolaldehyde lyase | Dihydroneopterin <-> Glycolaldehyde + 6-hydroxymethyl dihydropterin | cytosol_0 | 4.1.2.25 | Serratia_liquefaciens_S45_bc45__testmultiplegenomes.RAST.CDS.2630 | -
ATP 2 amino 4 hydroxy 6 hydroxymethyl 7 8 dihydropteridine 6 pyrophosphotransferase | ATP + 6-hydroxymethyl dihydropterin -> AMP + H+ + 2-Amino-4-hydroxy-6-hydroxymethyl-7-8-dihydropteridinediphosphate | cytosol_0 | 2.7.6.3 | Serratia_liquefaciens_S45_bc45__testmultiplegenomes.RAST.CDS.2798 | -

Genes: Serratia_liquefaciens_S45_bc45__testmultiplegenomes.RAST.CDS.1498, Serratia_liquefaciens_S45_bc45__testmultiplegenomes.RAST.CDS.2798, Serratia_liquefaciens_S45_bc45__testmultiplegenomes.RAST.CDS.2630, Serratia_liquefaciens_S45_bc45__testmultiplegenomes.RAST.CDS.4227, Serratia_liquefaciens_S45_bc45__testmultiplegenomes.RAST.CDS.587, Serratia_liquefaciens_S45_bc45__testmultiplegenomes.RAST.CDS.4402, Serratia_liquefaciens_S45_bc45__testmultiplegenomes.RAST.CDS.227, Serratia_liquefaciens_S45_bc45__testmultiplegenomes.RAST.CDS.788, Serratia_liquefaciens_S45_bc45__testmultiplegenomes.RAST.CDS.787, Serratia_liquefaciens_S45_bc45__testmultiplegenomes.RAST.CDS.255, Serratia_liquefaciens_S45_bc45__testmultiplegenomes.RAST.CDS.254, Serratia_liquefaciens_S45_bc45__testmultiplegenomes.RAST.CDS.5266, Serratia_liquefaciens_S45_bc45__testmultiplegenomes.RAST.CDS.2273, Serratia_liquefaciens_S45_bc45__testmultiplegenomes.RAST.CDS.4195, Serratia_liquefaciens_S45_bc45__testmultiplegenomes.RAST.CDS.4194, Serratia_liquefaciens_S45_bc45__testmultiplegenomes.RAST.CDS.3531